2702.108 (emmamglass/bacterialvaginosis_interactions): Glycerolipid metabolism
Organism: Gardnerella vaginalis
4 reactions and 6 genes.
The model file names no subsystems; reactions are grouped by the subsystem or pathway that their identifiers have in BiGG, VMH, KEGG or MetaCyc, so a group may be only a fragment of its pathway.
Gene identifiers with a prefix, such as gva:HMPREF0424_0678, appear to be sequence matches in KEGG and can belong to other species.

- Glycerol-3-phosphate + H2O => Glycerol + Phosphate in the cytosol. Sn-Glycerol-3-Phosphate Phosphohydrolase (EC 3.1.3.21), encoded by gva:HMPREF0424_0678 or gom:D7316_01316.
- Diglucosyl-diacylglycerol + Phosphatidylglycerol <=> Glycerophosphoglycoglycerolipid + 1,2-Diacyl-sn-glycerol in the cytosol. Phosphatidylglycerol:Membrane-Derived-Oligosaccharide-D-Glucose Glycerophosphotransferase (EC 2.7.8.20), encoded by clj:CLJU_c08770.
- UDP-glucose + 1,2-Diacyl-sn-glycerol <=> Glcbeta1->3acyl2Gro + UDP in the cytosol. UDPglucose:1,2-diacylglycerol 3-D-glucosyltransferase (EC 2.4.1.157, 2.4.1.336), encoded by gva:HMPREF0424_1138.
- ATP + 1,2-Diacyl-sn-glycerol <=> ADP + H+ + 1,2-diacyl-sn-glycerol 3-phosphate in the cytosol. ATP:1,2-diacylglycerol 3-phosphotransferase (EC 2.7.1.107), encoded by bado:BBMN23_0398 or apr:Apre_0330.